Microbial metabolism in diverse environments - Sulfurospirillum multivorans
KEGG pathway smul01120
Organism: Sulfurospirillum multivorans (Prokaryotes > Bacteria > Campylobacterota > Sulfurospirillum)
Genes are placed on KEGG's reference pathway by orthology. The organism may not use every step.
Class: Pathway map

[Pentose phosphate pathway, non-oxidative phase, fructose-6P => ribose-5P (module M00007, complete in this genome)]
1. D-Fructose 6-phosphate + D-Glyceraldehyde 3-phosphate <=> D-Erythrose 4-phosphate + D-Xylulose 5-phosphate (R01067, EC 2.2.1.1). Catalysed by transketolase: SMUL_2669.
2. D-Erythrose 4-phosphate + D-Fructose 6-phosphate <=> Sedoheptulose 7-phosphate + D-Glyceraldehyde 3-phosphate. Sedoheptulose 7-phosphate + D-Glyceraldehyde 3-phosphate <=> D-Erythrose 4-phosphate + D-Fructose 6-phosphate (R08575, EC 2.2.1.2). Catalysed by transaldolase: tal (SMUL_0285).
3. Sedoheptulose 7-phosphate + D-Glyceraldehyde 3-phosphate <=> D-Ribose 5-phosphate + D-Xylulose 5-phosphate (R01641, EC 2.2.1.1). Catalysed by transketolase: SMUL_2669.
4. D-Xylulose 5-phosphate <=> D-Ribulose 5-phosphate. D-Ribulose 5-phosphate <=> D-Xylulose 5-phosphate (R01529, EC 5.1.3.1). Catalysed by ribulose-phosphate 3-epimerase: rpe (SMUL_2245).
5. D-Ribulose 5-phosphate <=> D-Ribose 5-phosphate. D-Ribose 5-phosphate <=> D-Ribulose 5-phosphate (R01056, EC 5.3.1.6). Catalysed by ribose 5-phosphate isomerase B: rpiB (SMUL_1058).

[Dissimilatory nitrate reduction, nitrate => ammonia (module M00530, complete in this genome)]
1. Nitrate => Nitrite. Nitrite + Acceptor + H2O <=> Nitrate + Reduced acceptor (R00798, EC 1.7.99.-). Catalysed by nitrate reductase (cytochrome): napA (SMUL_0934); nitrate reductase (cytochrome), electron transfer subunit: napB (SMUL_0937). Alternatively: 2 Ferrocytochrome + Nitrate <=> 2 Ferricytochrome + Nitrite + H2O (R03071, EC 1.9.6.1). Catalysed by nitrate reductase (cytochrome): napA.
2. Nitrite <=> Ammonia. Ammonia + 2 H2O + 6 Ferricytochrome c <=> Nitrite + 6 Ferrocytochrome c + 6 H+ (R05712, EC 1.7.2.2). Catalysed by nitrite reductase (cytochrome c-552): nrfA (SMUL_0890), SMUL_2170; cytochrome c nitrite reductase small subunit: nrfH (SMUL_0889), SMUL_2169.

[Phosphate acetyltransferase-acetate kinase pathway, acetyl-CoA => acetate (module M00579, complete in this genome)]
1. Acetyl-CoA <=> Acetyl phosphate. Acetyl-CoA + Orthophosphate <=> CoA + Acetyl phosphate (R00230, EC 2.3.1.8). Catalysed by phosphate acetyltransferase: pta (SMUL_1483).
2. Acetyl phosphate <=> Acetate. ATP + Acetate <=> ADP + Acetyl phosphate (R00315, EC 2.7.2.1). Catalysed by acetate kinase: ackA (SMUL_1484).

[Reductive citrate cycle (Arnon-Buchanan cycle) (module M00173, partly present)]
1. Acetyl-CoA <=> Pyruvate. 2 Reduced ferredoxin + Acetyl-CoA + CO2 + 2 H+ <=> 2 Oxidized ferredoxin + Pyruvate + CoA (R01196, EC 1.2.7.1, 1.2.7.11). Catalysed by 2-oxoglutarate/2-oxoacid ferredoxin oxidoreductase subunit alpha: oorA (SMUL_1453); 2-oxoglutarate/2-oxoacid ferredoxin oxidoreductase subunit beta: oorB (SMUL_1454); pyruvate-ferredoxin/flavodoxin oxidoreductase: por (SMUL_2630). Alternatively: Pyruvate + CoA + Oxidized flavodoxin <=> Acetyl-CoA + CO2 + Reduced flavodoxin (R10866, EC 1.2.8.1). Catalysed by pyruvate-ferredoxin/flavodoxin oxidoreductase: por.
2. Pyruvate <=> Phosphoenolpyruvate. ATP + Pyruvate + H2O <=> AMP + Phosphoenolpyruvate + Orthophosphate (R00199, EC 2.7.9.2). Catalysed by pyruvate, water dikinase: ppsA (SMUL_1602).
3. Phosphoenolpyruvate <=> Oxaloacetate. Reaction R00345. No gene is listed for this step.
  Alternative to steps 2-3: Pyruvate <=> Oxaloacetate. ATP + Pyruvate + HCO3- <=> ADP + Orthophosphate + Oxaloacetate (R00344, EC 6.4.1.1). Catalysed by pyruvate carboxylase subunit A: SMUL_2577; pyruvate carboxylase subunit B: SMUL_0789.
4. Oxaloacetate <=> (S)-Malate. (S)-Malate + NAD+ <=> Oxaloacetate + NADH + H+ (R00342, EC 1.1.1.37). Catalysed by malate dehydrogenase: mdh1 (SMUL_0065), mdh2 (SMUL_1443).
5. (S)-Malate <=> Fumarate. (S)-Malate <=> Fumarate + H2O (R01082, EC 4.2.1.2). Catalysed by fumarate hydratase subunit alpha: SMUL_1680; fumarate hydratase subunit beta: SMUL_1679; fumarate hydratase, class II: fumC (SMUL_1459).
6. Fumarate <=> Succinate. Quinone + Succinate <=> Hydroquinone + Fumarate (R02164, EC 1.3.5.1). Catalysed by succinate dehydrogenase flavoprotein subunit: frdA (SMUL_0551); succinate dehydrogenase cytochrome b subunit: SMUL_1335; succinate dehydrogenase iron-sulfur subunit: frdB (SMUL_0552); succinate dehydrogenase subunit C: frdC (SMUL_0550).
7. Succinate <=> Succinyl-CoA. ATP + Succinate + CoA <=> ADP + Orthophosphate + Succinyl-CoA (R00405, EC 6.2.1.5). Catalysed by succinyl-CoA synthetase alpha subunit: sucD (SMUL_1451); succinyl-CoA synthetase beta subunit: sucC (SMUL_1450).
8. Succinyl-CoA <=> 2-Oxoglutarate. 2 Reduced ferredoxin + Succinyl-CoA + CO2 + 2 H+ <=> 2 Oxidized ferredoxin + 2-Oxoglutarate + CoA (R01197, EC 1.2.7.11, 1.2.7.3). Catalysed by 2-oxoglutarate/2-oxoacid ferredoxin oxidoreductase subunit alpha: oorA; 2-oxoglutarate/2-oxoacid ferredoxin oxidoreductase subunit beta: oorB; 2-oxoglutarate ferredoxin oxidoreductase subunit delta: oorD (SMUL_1452); 2-oxoglutarate ferredoxin oxidoreductase subunit gamma: SMUL_1455.
9. 2-Oxoglutarate <=> Isocitrate. Isocitrate + NADP+ <=> 2-Oxoglutarate + CO2 + NADPH + H+ (R00267, EC 1.1.1.42). Catalysed by isocitrate dehydrogenase: icd (SMUL_1442).
10. Isocitrate <=> cis-Aconitate. Isocitrate <=> cis-Aconitate + H2O (R01900, EC 4.2.1.3). Catalysed by aconitate hydratase 2 / 2-methylisocitrate dehydratase: acnB (SMUL_1600).
11. cis-Aconitate <=> Citrate. Citrate <=> cis-Aconitate + H2O (R01325, EC 4.2.1.3). Catalysed by aconitate hydratase 2 / 2-methylisocitrate dehydratase: acnB.
12. Citrate <=> (3S)-Citryl-CoA. Reaction R01322. No gene is listed for this step.
13. (3S)-Citryl-CoA <=> Oxaloacetate + Acetyl-CoA. Reaction R00354. No gene is listed for this step.
  Alternative to steps 12-13: Citrate <=> Acetyl-CoA. ATP + Citrate + CoA <=> ADP + Orthophosphate + Acetyl-CoA + Oxaloacetate (R00352, EC 2.3.3.8). Catalysed by ATP-citrate lyase alpha-subunit: aclB (SMUL_0067); ATP-citrate lyase beta-subunit: aclA (SMUL_0066).

[Reductive pentose phosphate cycle (Calvin cycle) (module M00165, partly present)]
1. CO2 + D-Ribulose 1,5-bisphosphate <=> 3-Phospho-D-glycerate. Reaction R00024. No gene is listed for this step.
2. 3-Phospho-D-glycerate <=> 3-Phospho-D-glyceroyl phosphate. ATP + 3-Phospho-D-glycerate <=> ADP + 3-Phospho-D-glyceroyl phosphate (R01512, EC 2.7.2.3). Catalysed by phosphoglycerate kinase: pgk (SMUL_0578).
3. 3-Phospho-D-glyceroyl phosphate <=> D-Glyceraldehyde 3-phosphate. D-Glyceraldehyde 3-phosphate + Orthophosphate + NAD+ <=> 3-Phospho-D-glyceroyl phosphate + NADH + H+ (R01061, EC 1.2.1.12). Catalysed by glyceraldehyde 3-phosphate dehydrogenase (phosphorylating): gapA (SMUL_0577).
4. D-Glyceraldehyde 3-phosphate <=> Glycerone phosphate (R01015, EC 5.3.1.1). Catalysed by triosephosphate isomerase (TIM): tpiA (SMUL_0579).
5. D-Glyceraldehyde 3-phosphate + Glycerone phosphate <=> D-Fructose 1,6-bisphosphate. D-Fructose 1,6-bisphosphate <=> Glycerone phosphate + D-Glyceraldehyde 3-phosphate (R01068, EC 4.1.2.13). Catalysed by fructose-bisphosphate aldolase, class II: fba (SMUL_1920).
6. D-Fructose 1,6-bisphosphate <=> D-Fructose 6-phosphate. D-Fructose 1,6-bisphosphate + H2O <=> D-Fructose 6-phosphate + Orthophosphate (R00762, EC 3.1.3.11). Catalysed by fructose-1,6-bisphosphatase I: fbp (SMUL_0881).
7. D-Fructose 6-phosphate + D-Glyceraldehyde 3-phosphate <=> D-Erythrose 4-phosphate + D-Xylulose 5-phosphate. Reaction R01067 (SMUL_2669), as in step 1 of module M00007.
8. D-Erythrose 4-phosphate + Glycerone phosphate <=> Sedoheptulose 1,7-bisphosphate. Sedoheptulose 1,7-bisphosphate <=> Glycerone phosphate + D-Erythrose 4-phosphate (R01829, EC 4.1.2.13). Catalysed by fructose-bisphosphate aldolase, class II: fba.
9. From the product of step 7: D-Erythrose 4-phosphate + D-Fructose 6-phosphate <=> Sedoheptulose 7-phosphate + D-Glyceraldehyde 3-phosphate. Reaction R08575 (tal), as in step 2 of module M00007.
10. From the product of step 8: Sedoheptulose 1,7-bisphosphate <=> Sedoheptulose 7-phosphate. Reaction R01845. No gene is listed for this step.
11. Sedoheptulose 7-phosphate + D-Glyceraldehyde 3-phosphate <=> D-Ribose 5-phosphate + D-Xylulose 5-phosphate. Reaction R01641 (SMUL_2669), as in step 3 of module M00007.
12. D-Ribose 5-phosphate <=> D-Ribulose 5-phosphate. Reaction R01056 (rpiB), as in step 5 of module M00007.
13. From the product of step 11: D-Xylulose 5-phosphate <=> D-Ribulose 5-phosphate. Reaction R01529 (rpe), as in step 4 of module M00007.
14. D-Ribulose 5-phosphate <=> D-Ribulose 1,5-bisphosphate. Reaction R01523. No gene is listed for this step.

[Pentose phosphate pathway (Pentose phosphate cycle) (module M00004, partly present)]
1. beta-D-Glucose 6-phosphate <=> D-Glucono-1,5-lactone 6-phosphate. Reaction R02736 or R10907. No gene is listed for this step.
2. D-Glucono-1,5-lactone 6-phosphate <=> 6-Phospho-D-gluconate. Reaction R02035. No gene is listed for this step.
3. 6-Phospho-D-gluconate <=> D-Ribulose 5-phosphate. Reaction R01528 or R10221. No gene is listed for this step.
4. D-Ribulose 5-phosphate <=> D-Xylulose 5-phosphate. Reaction R01529 (rpe), as in step 4 of module M00007.
5. From the product of step 3: D-Ribulose 5-phosphate <=> D-Ribose 5-phosphate. Reaction R01056 (rpiB), as in step 5 of module M00007.
6. D-Ribose 5-phosphate + D-Xylulose 5-phosphate <=> Sedoheptulose 7-phosphate + D-Glyceraldehyde 3-phosphate. Reaction R01641 (SMUL_2669), as in step 3 of module M00007.
7. Sedoheptulose 7-phosphate + D-Glyceraldehyde 3-phosphate <=> D-Erythrose 4-phosphate + D-Fructose 6-phosphate. Reaction R08575 (tal), as in step 2 of module M00007.
8. D-Erythrose 4-phosphate + D-Xylulose 5-phosphate <=> D-Fructose 6-phosphate + D-Glyceraldehyde 3-phosphate. Reaction R01067 (SMUL_2669), as in step 1 of module M00007.
9. D-Fructose 6-phosphate <=> alpha-D-Glucose 6-phosphate. alpha-D-Glucose 6-phosphate <=> D-Fructose 6-phosphate (R13199, EC 5.3.1.9). Catalysed by glucose-6-phosphate isomerase: pgi (SMUL_1418).
10. alpha-D-Glucose 6-phosphate <=> beta-D-Glucose 6-phosphate (R02739, EC 5.1.3.15, 5.3.1.9). Catalysed by glucose-6-phosphate 1-epimerase: SMUL_1409; glucose-6-phosphate isomerase: pgi.

[Methylcitrate cycle (module M00982, partly present)]
1. Oxaloacetate + Propanoyl-CoA <=> 2-Methylcitrate. 2-Methylcitrate + CoA <=> Propanoyl-CoA + Oxaloacetate + H2O (R00931, EC 2.3.3.5). Catalysed by 2-methylcitrate synthase: SMUL_2197.
2. 2-Methylcitrate <=> 2-Methyl-trans-aconitate. Reaction R11263. No gene is listed for this step.
3. 2-Methyl-trans-aconitate <=> (Z)-But-2-ene-1,2,3-tricarboxylate. Reaction R11264. No gene is listed for this step.
  Alternative to steps 2-3: 2-Methylcitrate <=> (Z)-But-2-ene-1,2,3-tricarboxylate. 2-Methylcitrate <=> (Z)-But-2-ene-1,2,3-tricarboxylate + H2O (R04424, EC 4.2.1.79). Catalysed by 2-methylcitrate dehydratase: SMUL_2198.
4. (Z)-But-2-ene-1,2,3-tricarboxylate <=> (2S,3R)-3-Hydroxybutane-1,2,3-tricarboxylate. (2S,3R)-3-Hydroxybutane-1,2,3-tricarboxylate <=> (Z)-But-2-ene-1,2,3-tricarboxylate + H2O (R04425, EC 4.2.1.99). Catalysed by aconitate hydratase 2 / 2-methylisocitrate dehydratase: acnB.
5. (2S,3R)-3-Hydroxybutane-1,2,3-tricarboxylate <=> Succinate. (2S,3R)-3-Hydroxybutane-1,2,3-tricarboxylate <=> Pyruvate + Succinate (R00409, EC 4.1.3.30). Catalysed by methylisocitrate lyase: SMUL_2196.
6. Succinate <=> Fumarate. Reaction R02164 (frdA, SMUL_1335, frdB, frdC), as in step 6 of module M00173.
7. Fumarate <=> (S)-Malate. Reaction R01082 (SMUL_1680, SMUL_1679, fumC), as in step 5 of module M00173.
8. (S)-Malate <=> Oxaloacetate. Reaction R00342 (mdh1, mdh2), as in step 4 of module M00173. Alternatively: (S)-Malate + Quinone <=> Oxaloacetate + Hydroquinone (R00361, EC 1.1.5.4). Catalysed by malate dehydrogenase (quinone): mqo (SMUL_0667).

[Assimilatory sulfate reduction, sulfate => H2S (module M00176, partly present)]
1. Sulfate <=> Adenylyl sulfate. ATP + Sulfate <=> Diphosphate + Adenylyl sulfate (R00529, EC 2.7.7.4). Catalysed by sulfate adenylyltransferase subunit 1: cysN (SMUL_3088); sulfate adenylyltransferase subunit 2: cysD (SMUL_3087); sulfate adenylyltransferase: SMUL_2405.
2. Adenylyl sulfate <=> 3'-Phosphoadenylyl sulfate. Reaction R00509. No gene is listed for this step.
3. 3'-Phosphoadenylyl sulfate <=> Sulfite. Thioredoxin + 3'-Phosphoadenylyl sulfate <=> Thioredoxin disulfide + Sulfite + Adenosine 3',5'-bisphosphate (R02021, EC 1.8.4.8). Catalysed by phosphoadenosine phosphosulfate reductase: SMUL_3086.
4. Sulfite <=> Hydrogen sulfide. Hydrogen sulfide + 6 Oxidized ferredoxin + 3 H2O <=> Sulfite + 6 Reduced ferredoxin + 6 H+ (R00859, EC 1.8.7.1). Catalysed by sulfite reductase (ferredoxin): SMUL_3092.

[Further reactions]
  Acetyl-CoA <=> Malonyl-CoA. ATP + Acetyl-CoA + HCO3- <=> ADP + Orthophosphate + Malonyl-CoA (R00742, EC 6.4.1.2). Catalysed by acetyl-CoA carboxylase, biotin carboxylase subunit: accC (SMUL_3161); acetyl-CoA carboxylase carboxyl transferase subunit alpha: SMUL_2525; acetyl-CoA carboxylase carboxyl transferase subunit beta: accD (SMUL_0704); acetyl-CoA carboxylase biotin carboxyl carrier protein: accB (SMUL_3162).
  2-Hydroxymuconate <=> gamma-Oxalocrotonate (R03966, EC 5.3.2.6). Catalysed by 4-oxalocrotonate tautomerase: SMUL_1394.
  2-Hydroxy-5-methyl-cis,cis-muconate <=> 2-Oxo-5-methyl-cis-muconate (R05389, EC 5.3.2.6). Catalysed by 4-oxalocrotonate tautomerase: SMUL_1394.
  Oxaloacetate + Acetyl-CoA <=> Citrate. Citrate + CoA <=> Acetyl-CoA + H2O + Oxaloacetate (R00351, EC 2.3.3.1, 2.3.3.5). Catalysed by citrate synthase: cisY (SMUL_3197); 2-methylcitrate synthase: SMUL_2197.
  Isocitrate <=> Oxalosuccinate. Isocitrate + NADP+ <=> Oxalosuccinate + NADPH + H+ (R01899, EC 1.1.1.42). Catalysed by isocitrate dehydrogenase: icd.
  Oxalosuccinate <=> 2-Oxoglutarate. Oxalosuccinate <=> 2-Oxoglutarate + CO2 (R00268, EC 1.1.1.42). Catalysed by isocitrate dehydrogenase: icd.
  2-Oxoglutarate <=> L-Glutamate. L-Glutamate + NADP+ + H2O <=> 2-Oxoglutarate + Ammonia + NADPH + H+ (R00248, EC 1.4.1.13, 1.4.1.4). Catalysed by glutamate dehydrogenase (NADP+): gdhA (SMUL_3153); glutamate synthase (NADPH) large chain: gltB (SMUL_0701); glutamate synthase (NADPH) small chain: gltD (SMUL_0702), SMUL_1304, SMUL_1647.
  L-Glutamate <=> L-threo-3-Methylaspartate. L-threo-3-Methylaspartate <=> L-Glutamate (R00262, EC 5.4.99.1). Catalysed by methylaspartate mutase sigma subunit: mamA (SMUL_1981); methylaspartate mutase epsilon subunit: glmE (SMUL_1980).
  Glycine <=> L-Serine. 5,10-Methylenetetrahydrofolate + Glycine + H2O <=> Tetrahydrofolate + L-Serine (R00945, EC 2.1.2.1). Catalysed by glycine hydroxymethyltransferase: glyA1 (SMUL_0753), glyA2 (SMUL_1020).
  D-Glycerate <=> 2-Phospho-D-glycerate. D-Glycerate + ATP <=> 2-Phospho-D-glycerate + ADP (R08572, EC 2.7.1.165). Catalysed by glycerate 2-kinase: glxK (SMUL_3219).
  2-Phospho-D-glycerate <=> Phosphoenolpyruvate. 2-Phospho-D-glycerate <=> Phosphoenolpyruvate + H2O (R00658, EC 4.2.1.11). Catalysed by enolase 1/2/3: eno (SMUL_3200).
  Phenylacetic acid <=> Phenylacetyl-CoA. ATP + Phenylacetic acid + CoA <=> AMP + Diphosphate + Phenylacetyl-CoA (R02539, EC 6.2.1.30). Catalysed by phenylacetate-CoA ligase: paaK1 (SMUL_1373), paaK2 (SMUL_1375).
  Acetate <=> Acetyl-CoA. ATP + Acetate + CoA <=> AMP + Diphosphate + Acetyl-CoA (R00235, EC 6.2.1.1). Catalysed by acetyl-CoA synthetase: acsA (SMUL_2211).
  CO2 <=> CO. CO + H2O + 2 Oxidized ferredoxin <=> CO2 + 2 Reduced ferredoxin + 2 H+ (R07157, EC 1.2.7.4). Catalysed by anaerobic carbon-monoxide dehydrogenase iron sulfur subunit: SMUL_1306.
  10-Formyltetrahydrofolate <=> 5,10-Methenyltetrahydrofolate. 5,10-Methenyltetrahydrofolate + H2O <=> 10-Formyltetrahydrofolate + H+ (R01655, EC 3.5.4.9). Catalysed by methylenetetrahydrofolate dehydrogenase (NADP+) / methenyltetrahydrofolate cyclohydrolase: folD (SMUL_1061).
  5,10-Methenyltetrahydrofolate <=> 5,10-Methylenetetrahydrofolate. 5,10-Methylenetetrahydrofolate + NADP+ <=> 5,10-Methenyltetrahydrofolate + NADPH (R01220, EC 1.5.1.5). Catalysed by methylenetetrahydrofolate dehydrogenase (NADP+) / methenyltetrahydrofolate cyclohydrolase: folD.
  (2R)-3-Sulfolactate <=> 3-Sulfopyruvate. (2R)-3-Sulfolactate + NAD+ <=> 3-Sulfopyruvate + NADH + H+ (R07136, EC 1.1.1.37). Catalysed by malate dehydrogenase: mdh1, mdh2.
  D-Glyceraldehyde <=> D-Glycerate. D-Glyceraldehyde + H2O + Oxidized ferredoxin <=> D-Glycerate + H+ + Reduced ferredoxin (R08571, EC 1.2.7.5). Catalysed by aldehyde:ferredoxin oxidoreductase: aor (SMUL_2394).
  L-Aspartate <=> 4-Phospho-L-aspartate. ATP + L-Aspartate <=> ADP + 4-Phospho-L-aspartate (R00480, EC 2.7.2.4). Catalysed by aspartate kinase: lysC (SMUL_1959).
  4-Phospho-L-aspartate <=> L-Aspartate 4-semialdehyde. L-Aspartate 4-semialdehyde + Orthophosphate + NADP+ <=> 4-Phospho-L-aspartate + NADPH + H+ (R02291, EC 1.2.1.11). Catalysed by aspartate-semialdehyde dehydrogenase: asd (SMUL_0401).
  Oxaloacetate <=> Phosphoenolpyruvate. ATP + Oxaloacetate <=> ADP + Phosphoenolpyruvate + CO2 (R00341, EC 4.1.1.49). Catalysed by phosphoenolpyruvate carboxykinase (ATP): pckA (SMUL_0791).
  (S)-Malate <=> Pyruvate + CO2. (S)-Malate + NADP+ <=> Pyruvate + CO2 + NADPH + H+ (R00216, EC 1.1.1.40). Catalysed by malate dehydrogenase (oxaloacetate-decarboxylating)(NADP+): maeB (SMUL_3158).
  2-Oxo-2,3-dihydrofuran-5-acetate <=> 3-Oxoadipate. 2-Oxo-2,3-dihydrofuran-5-acetate + H2O <=> 3-Oxoadipate (R02991, EC 3.1.1.24). Catalysed by 3-oxoadipate enol-lactonase: SMUL_2128.
  Thiosulfate <=> Tetrathionate. 2 Thiosulfate + 2 Ferricytochrome c <=> Tetrathionate + 2 Ferrocytochrome c (R00029, EC 1.8.2.2). Catalysed by thiosulfate dehydrogenase: SMUL_0337.
  Nitrous oxide <=> Nitrogen. Nitrogen + 2 Ferricytochrome c + H2O <=> Nitrous oxide + 2 Ferrocytochrome c + 2 H+ (R02804, EC 1.7.2.4). Catalysed by nitrous-oxide reductase: nosZ (SMUL_2124).
  Acetaldehyde <=> Acetate. Acetaldehyde + NAD+ + H2O <=> Acetate + NADH + H+ (R00710, EC 1.2.1.3). Catalysed by aldehyde dehydrogenase (NAD+): SMUL_0213.
  Acetaldehyde <=> Acetate. Acetaldehyde + NADP+ + H2O <=> Acetate + NADPH + H+ (R00711, EC 1.2.1.-). Catalysed by aldehyde dehydrogenase: acoD (SMUL_3037).
  Acetylene <=> Ethylene. Acetylene + Reduced ferredoxin + 2 H+ + ATP + H2O <=> Ethylene + Oxidized ferredoxin + ADP + Orthophosphate (R05496, EC 1.18.6.1). Catalysed by nitrogenase delta subunit: anfG (SMUL_1653); nitrogenase molybdenum-iron protein alpha chain: nifD (SMUL_1287), anfD (SMUL_1654); nitrogenase iron protein NifH: nifH (SMUL_1285); nitrogenase molybdenum-iron protein beta chain: nifK (SMUL_1288), anfK (SMUL_1652).
  Glycolaldehyde <=> Glycolate. Glycolaldehyde + NAD+ + H2O <=> Glycolate + NADH + H+ (R01333, EC 1.2.1.21). Catalysed by lactaldehyde dehydrogenase / glycolaldehyde dehydrogenase: aldA (SMUL_1221).
  Glycolate <=> Glyoxylate. Glycolate + Oxygen <=> Glyoxylate + Hydrogen peroxide (R00475, EC 1.1.3.15). Catalysed by glycolate dehydrogenase FAD-linked subunit: SMUL_1449, SMUL_2229; glycolate dehydrogenase iron-sulfur subunit: SMUL_0537, SMUL_1448.
  Glycolate <=> Glyoxylate. Glycolate + Acceptor <=> Glyoxylate + Reduced acceptor (R00476, EC 1.1.99.14). Catalysed by glycolate dehydrogenase FAD-linked subunit: SMUL_1449, SMUL_2229; glycolate dehydrogenase iron-sulfur subunit: SMUL_0537, SMUL_1448.
  (S)-Malate <=> Glyoxylate. (S)-Malate + CoA <=> Acetyl-CoA + H2O + Glyoxylate (R00472, EC 2.3.3.9). Catalysed by malate synthase: glcB (SMUL_0148).
  Pyruvate <=> Phosphoenolpyruvate. ATP + Pyruvate <=> ADP + Phosphoenolpyruvate (R00200, EC 2.7.1.40). Catalysed by pyruvate kinase: pyk (SMUL_0673).
  Phosphonoacetaldehyde <=> Acetaldehyde. Phosphonoacetaldehyde + H2O <=> Acetaldehyde + Orthophosphate (R00747, EC 3.11.1.1). Catalysed by phosphonoacetaldehyde hydrolase: SMUL_2959.
  L-Glutamate <=> L-Glutamine. 2 L-Glutamate + NADP+ <=> L-Glutamine + 2-Oxoglutarate + NADPH + H+ (R00114, EC 1.4.1.13). Catalysed by glutamate synthase (NADPH) large chain: gltB; glutamate synthase (NADPH) small chain: gltD, SMUL_1304, SMUL_1647.
  L-Glutamate <=> L-Glutamyl-tRNA(Glu). tRNA(Glu) + L-Glutamate + ATP <=> L-Glutamyl-tRNA(Glu) + Diphosphate + AMP (R05578, EC 6.1.1.17). Catalysed by glutamyl-tRNA synthetase: gltX1 (SMUL_0886), gltX2 (SMUL_3159).
  L-Glutamyl-tRNA(Glu) <=> (S)-4-Amino-5-oxopentanoate. L-Glutamyl-tRNA(Glu) + NADPH + H+ <=> (S)-4-Amino-5-oxopentanoate + tRNA(Glu) + NADP+ (R04109, EC 1.2.1.70). Catalysed by glutamyl-tRNA reductase: hemA (SMUL_1906).
  (S)-4-Amino-5-oxopentanoate <=> 5-Aminolevulinate. 5-Aminolevulinate <=> (S)-4-Amino-5-oxopentanoate (R02272, EC 5.4.3.8). Catalysed by glutamate-1-semialdehyde 2,1-aminomutase: hemL (SMUL_1083).
  5-Aminolevulinate <=> Porphobilinogen. 2 5-Aminolevulinate <=> Porphobilinogen + 2 H2O (R00036, EC 4.2.1.24). Catalysed by porphobilinogen synthase: hemB (SMUL_0533).
  Porphobilinogen <=> Hydroxymethylbilane. 4 Porphobilinogen + H2O <=> Hydroxymethylbilane + 4 Ammonia (R00084, EC 2.5.1.61). Catalysed by hydroxymethylbilane synthase: hemC (SMUL_1902).
  Hydroxymethylbilane <=> Uroporphyrinogen III. Hydroxymethylbilane <=> Uroporphyrinogen III + H2O (R03165, EC 4.2.1.75). Catalysed by uroporphyrinogen-III synthase: hemD (SMUL_0775); uroporphyrinogen III methyltransferase / synthase: cobA_hemD (SMUL_1563).
  Uroporphyrinogen III <=> Precorrin 2. 2 S-Adenosyl-L-methionine + Uroporphyrinogen III <=> 2 S-Adenosyl-L-homocysteine + Precorrin 2 (R03194, EC 2.1.1.107). Catalysed by uroporphyrin-III C-methyltransferase / precorrin-2 dehydrogenase / sirohydrochlorin ferrochelatase: cysG2 (SMUL_3093); uroporphyrinogen III methyltransferase / synthase: cobA_hemD.
  Precorrin 2 <=> Sirohydrochlorin. Precorrin 2 + NAD+ <=> Sirohydrochlorin + NADH + H+ (R03947, EC 1.3.1.76). Catalysed by uroporphyrin-III C-methyltransferase / precorrin-2 dehydrogenase / sirohydrochlorin ferrochelatase: cysG2.
  3-Phospho-D-glycerate <=> 3-Phosphonooxypyruvate. 3-Phospho-D-glycerate + NAD+ <=> 3-Phosphonooxypyruvate + NADH + H+ (R01513, EC 1.1.1.95). Catalysed by D-3-phosphoglycerate dehydrogenase / 2-oxoglutarate reductase: serA (SMUL_0800).
  D-Fructose 6-phosphate <=> D-Erythrose 4-phosphate. D-Fructose 6-phosphate + Orthophosphate <=> Acetyl phosphate + D-Erythrose 4-phosphate + H2O (R00761, EC 4.1.2.22). Catalysed by xylulose-5-phosphate/fructose-6-phosphate phosphoketolase: SMUL_0440.
  D-Ribose 5-phosphate <=> 5-Phospho-alpha-D-ribose 1-diphosphate. ATP + D-Ribose 5-phosphate <=> AMP + 5-Phospho-alpha-D-ribose 1-diphosphate (R01049, EC 2.7.6.1). Catalysed by ribose-phosphate pyrophosphokinase: prs (SMUL_0392).
  Glutaconyl-1-CoA <=> Crotonoyl-CoA. Glutaconyl-1-CoA <=> Crotonoyl-CoA + CO2 (R03028, EC 1.3.8.6, 7.2.4.5). Catalysed by carboxybiotin decarboxylase: SMUL_0790.
  D-Lysine <=> 6-Amino-2-oxohexanoate. D-Lysine + 2-Oxo acid <=> 6-Amino-2-oxohexanoate + D-Amino acid (R02851, EC 2.6.1.21). Catalysed by D-alanine transaminase: dat (SMUL_1272).
  L-Serine <=> O-Acetyl-L-serine. L-Serine + Acetyl-CoA <=> O-Acetyl-L-serine + CoA (R00586, EC 2.3.1.30). Catalysed by serine O-acetyltransferase: SMUL_1655.
  Hydrogen sulfide + O-Acetyl-L-serine <=> Acetate + L-Cysteine. O-Acetyl-L-serine + Hydrogen sulfide <=> L-Cysteine + Acetate (R00897, EC 2.5.1.47). Catalysed by cysteine synthase: cysK (SMUL_1912).
  L-Serine <=> 5,10-Methylenetetrahydromethanopterin. L-Serine + 5,6,7,8-Tetrahydromethanopterin <=> 5,10-Methylenetetrahydromethanopterin + Glycine + H2O (R09099, EC 2.1.2.1). Catalysed by glycine hydroxymethyltransferase: glyA1, glyA2.
  2-Phospho-D-glycerate <=> 3-Phospho-D-glycerate (R01518, EC 5.4.2.12). Catalysed by 2,3-bisphosphoglycerate-independent phosphoglycerate mutase: SMUL_2529.
  alpha-D-Glucose 6-phosphate <=> beta-D-Fructose 6-phosphate (R02740, EC 5.3.1.9). Catalysed by glucose-6-phosphate isomerase: pgi.
  4-Hydroxybenzoate <=> Phenol. 4-Hydroxybenzoate <=> Phenol + CO2 (R01238, EC 4.1.1.61). Catalysed by flavin prenyltransferase: SMUL_1660.
  Formate <=> CO2. Formate + NAD+ <=> H+ + CO2 + NADH (R00519, EC 1.17.1.9). Catalysed by formate dehydrogenase major subunit: fdhF (SMUL_0079), fdhA1 (SMUL_0970), fdhA2 (SMUL_2873), fdhA3 (SMUL_2901); formate dehydrogenase iron-sulfur subunit: fdhB1 (SMUL_0971), fdhB2 (SMUL_2872), fdhB3 (SMUL_2900); formate dehydrogenase subunit gamma: fdhI1 (SMUL_0972), fdhI2 (SMUL_2871), fdhI3 (SMUL_2899).
  L-Aspartate 4-semialdehyde <=> (2S,4S)-4-Hydroxy-2,3,4,5-tetrahydrodipicolinate. L-Aspartate 4-semialdehyde + Pyruvate <=> (2S,4S)-4-Hydroxy-2,3,4,5-tetrahydrodipicolinate + H2O (R10147, EC 4.3.3.7). Catalysed by 4-hydroxy-tetrahydrodipicolinate synthase: dapA (SMUL_1470).
  Ammonia <=> L-Glutamine. ATP + L-Glutamate + Ammonia <=> ADP + Orthophosphate + L-Glutamine (R00253, EC 6.3.1.2). Catalysed by glutamine synthetase: glnA (SMUL_2302).
  Dimethyl sulfide <=> Dimethyl sulfoxide. Dimethyl sulfide + Menaquinone + H2O <=> Dimethyl sulfoxide + Menaquinol (R09501, EC 1.8.5.3). Catalysed by anaerobic dimethyl sulfoxide reductase subunit A: SMUL_2312; anaerobic dimethyl sulfoxide reductase subunit B: SMUL_2313.
  3'-Phosphoadenylyl sulfate <=> Adenylyl sulfate. 3'-Phosphoadenylyl sulfate + H2O <=> Adenylyl sulfate + Orthophosphate (R00508, EC 3.1.3.7). Catalysed by bifunctional oligoribonuclease and PAP phosphatase NrnA: SMUL_0320.
  Hydrogen sulfide <=> Polysulfide. n Hydrogen sulfide + n Quinone <=> Polysulfide + n Hydroquinone (R10152, EC 1.8.5.4). Catalysed by sulfide:quinone oxidoreductase: SMUL_1640.
  Nitrogen <=> Ammonia. 16 ATP + Nitrogen + 8 Reduced ferredoxin + 8 H+ + 16 H2O <=> 16 Orthophosphate + 16 ADP + 8 Oxidized ferredoxin + 2 Ammonia + Hydrogen (R05185, EC 1.18.6.1). Catalysed by nitrogenase delta subunit: anfG; nitrogenase molybdenum-iron protein alpha chain: nifD, anfD; nitrogenase iron protein NifH: nifH; nitrogenase molybdenum-iron protein beta chain: nifK, anfK.
  Thiosulfate <=> Sulfite. Thiosulfate + Cyanide ion <=> Sulfite + Thiocyanate (R01931, EC 2.8.1.1). Catalysed by thiosulfate/3-mercaptopyruvate sulfurtransferase: SMUL_3257.
  Thiosulfate <=> Hydrogen sulfide. Thiosulfate + Menaquinol <=> Sulfite + Hydrogen sulfide + Menaquinone (R10149, EC 1.8.5.5). Catalysed by thiosulfate reductase / polysulfide reductase chain A: psrA (SMUL_0342), SMUL_0346, SMUL_3275, SMUL_3282.
  Thiosulfate <=> Tetrathionate. Tetrathionate + 2 e- <=> 2 Thiosulfate (R10150). Catalysed by tetrathionate reductase subunit A: SMUL_2568; tetrathionate reductase subunit B: SMUL_2570; tetrathionate reductase subunit C: SMUL_2569.
  D-Glucose 1-phosphate <=> UDP-glucose. UTP + D-Glucose 1-phosphate <=> Diphosphate + UDP-glucose (R00289, EC 2.7.7.9). Catalysed by UTP--glucose-1-phosphate uridylyltransferase: galU (SMUL_0098).
  UDP-glucose <=> UDP-glucuronate. UDP-glucose + H2O + 2 NAD+ <=> UDP-glucuronate + 2 NADH + 2 H+ (R00286, EC 1.1.1.22). Catalysed by UDPglucose 6-dehydrogenase: ugd (SMUL_2484).
  O-Phospho-L-serine <=> L-Serine. O-Phospho-L-serine + H2O <=> L-Serine + Orthophosphate (R00582, EC 3.1.3.3). Catalysed by phosphoserine phosphatase: serB (SMUL_0284).
  D-Fructose 1-phosphate <=> Glycerone phosphate. D-Fructose 1-phosphate <=> Glycerone phosphate + D-Glyceraldehyde (R02568, EC 4.1.2.13). Catalysed by fructose-bisphosphate aldolase, class II: fba.
  D-Glucose 1-phosphate <=> alpha-D-Glucose 6-phosphate (R00959, EC 5.4.2.2). Catalysed by phosphomannomutase / phosphoglucomutase: SMUL_2488.
  Benzoyl phosphate <=> Benzoate. Benzoyl phosphate + H2O <=> Benzoate + Orthophosphate (R01421, EC 3.6.1.7). Catalysed by acylphosphatase: SMUL_1481.
  L-Homoserine <=> O-Phospho-L-homoserine. ATP + L-Homoserine <=> ADP + O-Phospho-L-homoserine (R01771, EC 2.7.1.39). Catalysed by homoserine kinase: thrB (SMUL_0325).
  O-Phospho-L-homoserine <=> L-Threonine. O-Phospho-L-homoserine + H2O <=> L-Threonine + Orthophosphate (R01466, EC 4.2.3.1). Catalysed by threonine synthase: thrC (SMUL_1933).
  L-Homoserine <=> L-Aspartate 4-semialdehyde. L-Homoserine + NAD+ <=> L-Aspartate 4-semialdehyde + NADH + H+ (R01773, EC 1.1.1.3). Catalysed by homoserine dehydrogenase: hom (SMUL_0230).
  L-Homoserine <=> L-Aspartate 4-semialdehyde. L-Homoserine + NADP+ <=> L-Aspartate 4-semialdehyde + NADPH + H+ (R01775, EC 1.1.1.3). Catalysed by homoserine dehydrogenase: hom.
  L-Homoserine <=> O-Succinyl-L-homoserine. Succinyl-CoA + L-Homoserine <=> CoA + O-Succinyl-L-homoserine (R01777, EC 2.3.1.46). Catalysed by homoserine O-acetyltransferase/O-succinyltransferase: metX (SMUL_0657).
  (S)-Lactaldehyde <=> (S)-Lactate. (S)-Lactaldehyde + NAD+ + H2O <=> (S)-Lactate + NADH + H+ (R01446, EC 1.2.1.22). Catalysed by lactaldehyde dehydrogenase / glycolaldehyde dehydrogenase: aldA.
  (S)-Lactate <=> Pyruvate. (S)-Lactate + NAD+ <=> Pyruvate + NADH + H+ (R00703, EC 1.1.1.27). Catalysed by L-lactate dehydrogenase: ldh (SMUL_0438).
  Trimethylamine N-oxide <=> Trimethylamine. Trimethylamine + 2 Ferricytochrome c + H2O <=> Trimethylamine N-oxide + 2 Ferrocytochrome c + 2 H+ (R02560, EC 1.7.2.3). Catalysed by trimethylamine-N-oxide reductase (cytochrome c): SMUL_0500, SMUL_1277.
  N-Succinyl-LL-2,6-diaminoheptanedioate <=> LL-2,6-Diaminoheptanedioate. N-Succinyl-LL-2,6-diaminoheptanedioate + H2O <=> Succinate + LL-2,6-Diaminoheptanedioate (R02734, EC 3.5.1.18). Catalysed by succinyl-diaminopimelate desuccinylase: dapE (SMUL_0665).
  LL-2,6-Diaminoheptanedioate <=> meso-2,6-Diaminoheptanedioate (R02735, EC 5.1.1.7). Catalysed by diaminopimelate epimerase: dapF (SMUL_0126).
  meso-2,6-Diaminoheptanedioate <=> L-Lysine. meso-2,6-Diaminoheptanedioate <=> L-Lysine + CO2 (R00451, EC 4.1.1.20). Catalysed by diaminopimelate decarboxylase: lysA (SMUL_0293).
  2-Carboxy-2,5-dihydro-5-oxofuran-2-acetate <=> 3-Carboxy-cis,cis-muconate (R03307, EC 5.5.1.2). Catalysed by 3-carboxy-cis,cis-muconate cycloisomerase: purB2 (SMUL_2590).
  2-Carboxy-2,5-dihydro-5-oxofuran-2-acetate <=> 2-Oxo-2,3-dihydrofuran-5-acetate. 2-Carboxy-2,5-dihydro-5-oxofuran-2-acetate <=> 2-Oxo-2,3-dihydrofuran-5-acetate + CO2 (R03470, EC 4.1.1.44). Catalysed by 4-carboxymuconolactone decarboxylase: SMUL_1023.
  D-Allose 6-phosphate <=> D-Allulose 6-phosphate (R09030, EC 5.3.1.6). Catalysed by ribose 5-phosphate isomerase B: rpiB.
  2-Aminoethylphosphonate <=> Phosphonoacetaldehyde. 2-Aminoethylphosphonate + Pyruvate <=> Phosphonoacetaldehyde + L-Alanine (R04152, EC 2.6.1.37). Catalysed by 2-aminoethylphosphonate-pyruvate transaminase: phnW (SMUL_2960).
  2,3,4,5-Tetrahydrodipicolinate <=> (2S,4S)-4-Hydroxy-2,3,4,5-tetrahydrodipicolinate. 2,3,4,5-Tetrahydrodipicolinate + NAD+ + H2O <=> (2S,4S)-4-Hydroxy-2,3,4,5-tetrahydrodipicolinate + NADH + H+ (R04198, EC 1.17.1.8). Catalysed by 4-hydroxy-tetrahydrodipicolinate reductase: dapB (SMUL_0234).
  2,3,4,5-Tetrahydrodipicolinate <=> (2S,4S)-4-Hydroxy-2,3,4,5-tetrahydrodipicolinate. 2,3,4,5-Tetrahydrodipicolinate + NADP+ + H2O <=> (2S,4S)-4-Hydroxy-2,3,4,5-tetrahydrodipicolinate + NADPH + H+ (R04199, EC 1.17.1.8). Catalysed by 4-hydroxy-tetrahydrodipicolinate reductase: dapB.
  2,3,4,5-Tetrahydrodipicolinate <=> N-Succinyl-2-L-amino-6-oxoheptanedioate. Succinyl-CoA + 2,3,4,5-Tetrahydrodipicolinate + H2O <=> CoA + N-Succinyl-2-L-amino-6-oxoheptanedioate (R04365, EC 2.3.1.117). Catalysed by 2,3,4,5-tetrahydropyridine-2,6-dicarboxylate N-succinyltransferase: dapD (SMUL_2401).
  N-Succinyl-LL-2,6-diaminoheptanedioate <=> N-Succinyl-2-L-amino-6-oxoheptanedioate. N-Succinyl-LL-2,6-diaminoheptanedioate + 2-Oxoglutarate <=> N-Succinyl-2-L-amino-6-oxoheptanedioate + L-Glutamate (R04475, EC 2.6.1.17). Catalysed by acetylornithine/N-succinyldiaminopimelate aminotransferase: argD (SMUL_1115).
  Chloroacetaldehyde <=> Chloroacetic acid. Chloroacetaldehyde + NAD+ + H2O <=> Chloroacetic acid + NADH + H+ (R05286, EC 1.2.1.3). Catalysed by aldehyde dehydrogenase (NAD+): SMUL_0213.
  Chloroacetic acid <=> Glycolate. Chloroacetic acid + H2O <=> Glycolate + Hydrochloric acid (R05287, EC 3.8.1.3). Catalysed by haloacetate dehalogenase: SMUL_1262.
  trans-3-Chloroallyl aldehyde <=> trans-3-Chloroacrylic acid. trans-3-Chloroallyl aldehyde + H2O <=> trans-3-Chloroacrylic acid + 2 H+ (R05237, EC 1.2.1.3). Catalysed by aldehyde dehydrogenase (NAD+): SMUL_0213.
  cis-3-Chloroallyl aldehyde <=> cis-3-Chloroacrylic acid. cis-3-Chloroallyl aldehyde + H2O <=> cis-3-Chloroacrylic acid + 2 H+ (R05238, EC 1.2.1.3). Catalysed by aldehyde dehydrogenase (NAD+): SMUL_0213.
  Tetrachloroethene <=> Trichloroethene. Tetrachloroethene + 2 H+ <=> Trichloroethene + Hydrochloric acid (R05499, EC 1.21.99.5). Catalysed by tetrachloroethene reductive dehalogenase: pceA (SMUL_1531); tetrachloroethene reductive dehalogenase membrane anchor: pceB (SMUL_1532).
  Trichloroethene <=> trans-1,2-Dichloroethene. Trichloroethene + 2 H+ <=> trans-1,2-Dichloroethene + Hydrochloric acid (R05500, EC 1.21.99.5). Catalysed by tetrachloroethene reductive dehalogenase: pceA; tetrachloroethene reductive dehalogenase membrane anchor: pceB.
  Trichloroethene <=> cis-1,2-Dichloroethene. Trichloroethene + 2 H+ <=> cis-1,2-Dichloroethene + Hydrochloric acid (R05501, EC 1.21.99.5). Catalysed by tetrachloroethene reductive dehalogenase: pceA; tetrachloroethene reductive dehalogenase membrane anchor: pceB.
  Urea-1-carboxylate <=> CO2. Urea-1-carboxylate + H2O <=> 2 CO2 + 2 Ammonia (R00005, EC 3.5.1.54). Catalysed by allophanate hydrolase: SMUL_2949.
  Phenylacetonitrile <=> Phenylacetic acid. Phenylacetonitrile + 2 H2O <=> Phenylacetic acid + Ammonia (R07855, EC 3.5.5.1). Catalysed by nitrilase: SMUL_0659.
  Benzonitrile <=> Benzoate. Benzonitrile + 2 H2O <=> Benzoate + Ammonia (R05591, EC 3.5.5.1). Catalysed by nitrilase: SMUL_0659.
  2,4-Diamino-6-nitrotoluene <=> 2,4-Diamino-6-hydroxylaminotoluene (R08034, EC 1.12.99.6). Catalysed by anaerobic carbon-monoxide dehydrogenase iron sulfur subunit: SMUL_1306; uptake hydrogenase small subunit: hupS (SMUL_1421).
  4-Nitrobenzoate <=> 4-Hydroxylaminobenzoate. 4-Nitrobenzoate + 2 NADPH + 2 H+ <=> 4-Hydroxylaminobenzoate + 2 NADP+ + H2O (R13557, EC 1.7.1.-). Catalysed by 4-nitrobenzoate reductase: SMUL_3067.
  Guanidine <=> Carboxyguanidine. ATP + Guanidine + HCO3- <=> ADP + Orthophosphate + Carboxyguanidine (R13626, EC 6.3.4.26). Catalysed by urea/guanidine carboxylase: SMUL_2950.
  Carboxyguanidine <=> Urea-1-carboxylate. Carboxyguanidine + H2O <=> Urea-1-carboxylate + Ammonia (R13628, EC 3.5.1.140). Catalysed by carboxyguanidine deiminase: SMUL_2952; carboxyguanidine deiminase: SMUL_2951.

[Modules complete in this genome]
  Pentose phosphate pathway, non-oxidative phase, fructose-6P => ribose-5P (M00007)
  Dissimilatory nitrate reduction, nitrate => ammonia (M00530)
  Phosphate acetyltransferase-acetate kinase pathway, acetyl-CoA => acetate (M00579)
  Nitrogen fixation, nitrogen => ammonia (M00175)
